SRR9274659.asm1 (Gibbons-Lab/2021_microbiome_course_data): Transport
Organism: an organism or community that the file does not name
155 reactions and 85 genes.
The model file names no subsystems; reactions are grouped by the subsystem or pathway that their identifiers have in BiGG, VMH, KEGG or MetaCyc, so a group may be only a fragment of its pathway.

1. 2 Phosphoglycolate transport inout via proton symport (2PGLYCt6)
   2-Phosphoglycolate [extracellular space] + H+ [extracellular space] ⇌ 2-Phosphoglycolate [cytosol] + H+ [cytosol]

2. 3  AMP transport inout via proton symport (3AMPt6)
   3 AMP [extracellular space] + H+ [extracellular space] → 3 AMP [cytosol] + H+ [cytosol]

3. 3  CMP transport in via proton symport (3CMPt6)
   3 CMP [extracellular space] + H+ [extracellular space] → 3 CMP [cytosol] + H+ [cytosol]

4. 3 methylbutanoic acid transport H symport (3MBAt6)
   3 methylbutanoic acid [cytosol] + H+ [cytosol] ⇌ 3 methylbutanoic acid [extracellular space] + H+ [extracellular space]

5. 3  UMP transport in via proton symport (3UMPt6)
   3 UMP [extracellular space] + H+ [extracellular space] → 3 UMP [cytosol] + H+ [cytosol]

6. MNXR68734 (4HBAt)
   4-Hydroxy-benzyl alcohol [extracellular space] ⇌ 4-Hydroxy-benzyl alcohol [cytosol]

7. Trans-4-Hydroxy-L-proline transport (transport mechanism unknown - evidence from biolog data) (4HPRO_LT_Et)
   Trans 4 Hydroxy L proline [extracellular space] ⇌ Trans 4 Hydroxy L proline [cytosol]

8. Dipeptide transport via ABC system ala-gln (ALAGLNtr)
   Ala-Gln [extracellular space] + ATP [cytosol] + H2O [cytosol] → ADP [cytosol] + Ala-Gln [cytosol] + H+ [cytosol] + Phosphate [cytosol]
   Genes: k141_29_94

9. Dipeptide transport via ABC system ala-gly (ALAGLYtr)
   L-alanylglycine [extracellular space] + ATP [cytosol] + H2O [cytosol] → ADP [cytosol] + L-alanylglycine [cytosol] + H+ [cytosol] + Phosphate [cytosol]
   Genes: k141_29_94

10. Dipeptide transport via ABC system ala-his (ALAHIStr)
   Ala-His [extracellular space] + ATP [cytosol] + H2O [cytosol] → ADP [cytosol] + Ala-His [cytosol] + H+ [cytosol] + Phosphate [cytosol]
   Genes: k141_29_94

11. Dipeptide transport via ABC system ala-leu (ALALEUt)
   Ala-Leu [extracellular space] + ATP [cytosol] + H2O [cytosol] → ADP [cytosol] + Ala-Leu [cytosol] + H+ [cytosol] + Phosphate [cytosol]
   Genes: k141_29_94

12. Dipeptide transport via ABC system ala-thr (ALATHRtr)
   Ala-L-Thr-L [extracellular space] + ATP [cytosol] + H2O [cytosol] → ADP [cytosol] + Ala-L-Thr-L [cytosol] + H+ [cytosol] + Phosphate [cytosol]
   Genes: k141_29_94

13. L-alanine transport via ABC system (ALAabc)
   L-Alanine [extracellular space] + ATP [cytosol] + H2O [cytosol] → ADP [cytosol] + L-Alanine [cytosol] + H+ [cytosol] + Phosphate [cytosol]
   Genes: k141_17_384 or k141_24_65 or k141_24_79 or k141_38_231

14. L-arabinose transport via proton symport (ARBt2r)
   L-Arabinose [extracellular space] + H+ [extracellular space] → L-Arabinose [cytosol] + H+ [cytosol]
   Genes: k141_17_487 or k141_29_111

15. L asparagine reversible transport via proton symport (ASNt2r)
   L-Asparagine [extracellular space] + H+ [extracellular space] → L-Asparagine [cytosol] + H+ [cytosol]
   Genes: k141_35_13

16. L-aspartate transport via ABC system (ASPabc), EC 3.6.3.21
   L-Aspartate [extracellular space] + ATP [cytosol] + H2O [cytosol] → ADP [cytosol] + L-Aspartate [cytosol] + H+ [cytosol] + Phosphate [cytosol]
   Genes: k141_17_384 or k141_17_456 or k141_24_65 or k141_24_79 or k141_38_233

17. L aspartate reversible transport via proton symport (ASPt2r)
   L-Aspartate [extracellular space] + H+ [extracellular space] → L-Aspartate [cytosol] + H+ [cytosol]
   Genes: k141_35_13

18. Biotin ABC transporter (BTNt)
   ATP [cytosol] + Biotin [extracellular space] + H2O [cytosol] → ADP [cytosol] + Biotin [cytosol] + H+ [cytosol] + Phosphate [cytosol]
   Genes: k141_35_9 and k141_4_39

19. Calcium efflux  via ABC system (CA2abc1), EC 3.6.3.8
   ATP [cytosol] + Calcium [cytosol] + H2O [cytosol] → ADP [cytosol] + Calcium [extracellular space] + H+ [cytosol] + Phosphate [cytosol]
   Genes: k141_17_230

20. Cadmium transport out via ABC system (CD2abc1), EC 3.6.3.3, 3.6.3.46
   ATP [cytosol] + Cadmium [cytosol] + H2O [cytosol] → ADP [cytosol] + Cadmium [extracellular space] + H+ [cytosol] + Phosphate [cytosol]
   Genes: k141_10_34 or k141_27_143

21. Choline transport via ABC system (CHLabc)
   ATP [cytosol] + Choline [extracellular space] + H2O [cytosol] → ADP [cytosol] + Choline [cytosol] + H+ [cytosol] + Phosphate [cytosol]
   Genes: k141_39_214 or (k141_1_42 and k141_28_10)

22. Choline sulfate transport in via ABC system (CHOLSabc_1)
   ATP [cytosol] + Choline sulfate [extracellular space] + H2O [cytosol] → ADP [cytosol] + Choline sulfate [cytosol] + H+ [cytosol] + Phosphate [cytosol]
   Genes: k141_39_214

23. L-carnitine transport via ABC system (CRNabc)
   ATP [cytosol] + L-Carnitine [extracellular space] + H2O [cytosol] → ADP [cytosol] + L-Carnitine [cytosol] + H+ [cytosol] + Phosphate [cytosol]
   Genes: k141_39_214

24. L-cysteine transport via ABC system (CYSabc), EC 3.6.3.21
   ATP [cytosol] + L-Cysteine [extracellular space] + H2O [cytosol] → ADP [cytosol] + L-Cysteine [cytosol] + H+ [cytosol] + Phosphate [cytosol]
   Genes: k141_17_384 or k141_17_456 or k141_24_65 or k141_24_79

25. Major Facilitator(MFS) TCDB:2.A.1.14.6 (Clt)
   Chloride [extracellular space] ⇌ Chloride [cytosol]
   Genes: k141_38_115

26. D-alanine transport via proton symport (DALAt2r)
   D-Alanine [extracellular space] + H+ [extracellular space] → D-Alanine [cytosol] + H+ [cytosol]
   Genes: k141_21_91

27. Dodecanoate transport via proton symport (DDCAt2pp)
   Dodecanoate (n-C12:0) [periplasm] + H+ [periplasm] → Dodecanoate (n-C12:0) [cytosol] + H+ [cytosol]

28. Dipeptide transport via ABC system  ala asp (DIPEPabc1)
   Ala L asp L [extracellular space] + ATP [cytosol] + H2O [cytosol] → ADP [cytosol] + Ala L asp L [cytosol] + H+ [cytosol] + Phosphate [cytosol]
   Genes: k141_29_94

29. Dipeptide transport via ABC system  gly glu (DIPEPabc10)
   ATP [cytosol] + Gly glu L [extracellular space] + H2O [cytosol] → ADP [cytosol] + Gly glu L [cytosol] + H+ [cytosol] + Phosphate [cytosol]
   Genes: k141_29_94

30. Dipeptide transport via ABC system  met ala (DIPEPabc12)
   ATP [cytosol] + H2O [cytosol] + Met L ala L C8H16N2O3S [extracellular space] → ADP [cytosol] + H+ [cytosol] + Met L ala L C8H16N2O3S [cytosol] + Phosphate [cytosol]
   Genes: k141_29_94

31. Dipeptide transport via ABC system  gly asp (DIPEPabc13)
   ATP [cytosol] + Gly asp L [extracellular space] + H2O [cytosol] → ADP [cytosol] + Gly asp L [cytosol] + H+ [cytosol] + Phosphate [cytosol]
   Genes: k141_29_94

32. Dipeptide transport via ABC system  gly pro L (DIPEPabc14)
   ATP [cytosol] + Gly pro L C7H12N2O3 [extracellular space] + H2O [cytosol] → ADP [cytosol] + Gly pro L C7H12N2O3 [cytosol] + H+ [cytosol] + Phosphate [cytosol]
   Genes: k141_29_94

33. Dipeptide transport via ABC system  cgly (DIPEPabc15)
   ATP [cytosol] + Cys Gly [extracellular space] + H2O [cytosol] → ADP [cytosol] + Cys Gly [cytosol] + H+ [cytosol] + Phosphate [cytosol]
   Genes: k141_29_94

34. Dipeptide transport via ABC system  ala glu (DIPEPabc3)
   Ala L glu L [extracellular space] + ATP [cytosol] + H2O [cytosol] → ADP [cytosol] + Ala L glu L [cytosol] + H+ [cytosol] + Phosphate [cytosol]
   Genes: k141_29_94

35. Dipeptide transport via ABC system  gly asn (DIPEPabc8)
   ATP [cytosol] + Gly asn L [extracellular space] + H2O [cytosol] → ADP [cytosol] + Gly asn L [cytosol] + H+ [cytosol] + Phosphate [cytosol]
   Genes: k141_29_94

36. 5-Deoxy-D-ribose transport by diffusion (DRIBtex_1)
   5'-deoxyribose [cytosol] → 5'-deoxyribose [extracellular space]

37. D-serine transport via proton symport (DSERt2)
   H+ [extracellular space] + D-Serine [extracellular space] → H+ [cytosol] + D-Serine [cytosol]
   Genes: k141_21_91

38. 1-deoxy-d-xyluose transport (DXYLUDtex)
   1-deoxy-D-xylulose [extracellular space] ⇌ 1-deoxy-D-xylulose [periplasm]

39. Iron (II) transport via ABC system (FE2abc)
   ATP [cytosol] + Fe2+ [extracellular space] + H2O [cytosol] → ADP [cytosol] + Fe2+ [cytosol] + H+ [cytosol] + Phosphate [cytosol]
   Genes: k141_24_427 or k141_35_9 or k141_39_256

40. Iron (III) transport via ABC system (FE3abc), EC 3.6.3.30
   ATP [cytosol] + Iron (Fe3+) [extracellular space] + H2O [cytosol] → ADP [cytosol] + Iron (Fe3+) [cytosol] + H+ [cytosol] + Phosphate [cytosol]
   Genes: k141_17_63 or k141_24_427 or k141_24_65 or k141_29_17 or k141_39_144 or k141_4_36 or (k141_17_63 and k141_39_144) or (k141_24_427 and k141_39_144) or (k141_24_65 and k141_39_144)

41. Iron  III  dicitrate transport via ABC system (FEDCabc)
   ATP [cytosol] + 2 Citrate [extracellular space] + Iron (Fe3+) [extracellular space] + H2O [cytosol] → ADP [cytosol] + 2 Citrate [cytosol] + Iron (Fe3+) [cytosol] + H+ [cytosol] + Phosphate [cytosol]
   Genes: k141_23_56 or k141_24_428 or k141_4_59 or (k141_17_63 and k141_24_428) or (k141_24_428 and k141_4_59)

42. D-fructose transport in via proton symport (periplasm) (FRUt3)
   D-Fructose [periplasm] + H+ [periplasm] → D-Fructose [cytosol] + H+ [cytosol]
   Genes: k141_24_130

43. D-galactonate transport via proton symport, reversible (GALCTNt2r)
   D-Galactonate [extracellular space] + H+ [extracellular space] → D-Galactonate [cytosol] + H+ [cytosol]
   Genes: k141_39_48

44. Galactarate transport in via proton symport (GALCTRt2)
   D Galactarate [extracellular space] + H+ [extracellular space] → D Galactarate [cytosol] + H+ [cytosol]

45. Galactitol transport via PEP:Pyr PTS (GALTpts)
   Galactitol [extracellular space] + Phosphoenolpyruvate [cytosol] → Galactitol 1-phosphate [cytosol] + Pyruvate [cytosol]
   Genes: k141_40_28

46. D-galacturonate transport via proton symport, reversible (GALURt2r)
   D-Galacturonate [extracellular space] + H+ [extracellular space] → D-Galacturonate [cytosol] + H+ [cytosol]
   Genes: k141_40_30

47. D galactose transport in via proton symport (GALt2)
   D-Galactose [extracellular space] + H+ [extracellular space] → D-Galactose [cytosol] + H+ [cytosol]
   Genes: k141_17_487 or k141_29_111 or k141_44_18

48. D-glucuronate transport via proton symport, reversible (GLCURt2r)
   D-Glucuronate [extracellular space] + H+ [extracellular space] → D-Glucuronate [cytosol] + H+ [cytosol]
   Genes: k141_40_30

49. L-glutamine transport via ABC system (GLNabc), EC 3.6.3.21
   ATP [cytosol] + L-Glutamine [extracellular space] + H2O [cytosol] → ADP [cytosol] + L-Glutamine [cytosol] + H+ [cytosol] + Phosphate [cytosol]
   Genes: k141_17_384 or k141_17_456 or k141_24_4 or k141_24_65 or k141_24_79 or k141_38_233

50. Glucan transport via ATP transporter (GLUCAN2abc)
   ATP [cytosol] + Beta-1,3/1,4-glucan (Barley, n=6, Glc beta1->3,4 Glc) [extracellular space] + H2O [cytosol] → ADP [cytosol] + Beta-1,3/1,4-glucan (Barley, n=6, Glc beta1->3,4 Glc) [cytosol] + H+ [cytosol] + Phosphate [cytosol]
   Genes: k141_4_59

51. Glucan transport via ATP transporter (GLUCANabc)
   ATP [cytosol] + Beta-1,3/1,4-glucan (Barley, n=4, Glc beta1->3,4 Glc) [extracellular space] + H2O [cytosol] → ADP [cytosol] + Beta-1,3/1,4-glucan (Barley, n=4, Glc beta1->3,4 Glc) [cytosol] + H+ [cytosol] + Phosphate [cytosol]
   Genes: k141_4_59

52. L-glutamate transport via ABC system (GLUabc), EC 3.6.3.21
   ATP [cytosol] + L-Glutamate [extracellular space] + H2O [cytosol] → ADP [cytosol] + L-Glutamate [cytosol] + H+ [cytosol] + Phosphate [cytosol]
   Genes: k141_17_384 or k141_17_456 or k141_24_4 or k141_24_65 or k141_24_79 or k141_38_233

53. Glycine betaine transport via ABC system (GLYBabc)
   ATP [cytosol] + Glycine betaine [extracellular space] + H2O [cytosol] → ADP [cytosol] + Glycine betaine [cytosol] + H+ [cytosol] + Phosphate [cytosol]
   Genes: k141_24_65 or k141_38_233 or k141_39_214 or (k141_1_42 and k141_28_10)

54. Glycerol-3-phosphate : phosphate antiporter (GLYC3Pt6)
   Glycerol 3-phosphate [extracellular space] + Phosphate [cytosol] → Glycerol 3-phosphate [cytosol] + Phosphate [extracellular space]
   Genes: k141_39_48

55. Gly-Cys ABC transporters (GLYCYSabc)
   ATP [cytosol] + Gly-Cys [extracellular space] + H2O [cytosol] → ADP [cytosol] + Gly-Cys [cytosol] + Phosphate [cytosol]
   Genes: k141_29_94

56. Dipeptide transport via ABC system gly-gln (GLYGLNtr)
   ATP [cytosol] + Gly-Gln [extracellular space] + H2O [cytosol] → ADP [cytosol] + Gly-Gln [cytosol] + H+ [cytosol] + Phosphate [cytosol]
   Genes: k141_29_94

57. Tripeptide transport (GLYGLYGLNtr)
   ATP [cytosol] + Glycine-glycine-glutamine tripeptide [extracellular space] + H2O [cytosol] → ADP [cytosol] + Glycine-glycine-glutamine tripeptide [cytosol] + H+ [cytosol] + Phosphate [cytosol]
   Genes: k141_29_94

58. Gly-Leu ABC transporters (GLYLEUtr)
   ATP [cytosol] + Gly-Leu [extracellular space] + H2O [cytosol] → ADP [cytosol] + Gly-Leu [cytosol] + Phosphate [cytosol]
   Genes: k141_29_94

59. Dipeptide transport via ABC system gly-met (GLYMETtr)
   ATP [cytosol] + Gly-Met [extracellular space] + H2O [cytosol] → ADP [cytosol] + Gly-Met [cytosol] + H+ [cytosol] + Phosphate [cytosol]
   Genes: k141_29_94

60. Gly-Phe ABC transporters (GLYPHEtr)
   ATP [cytosol] + Gly-Phe [extracellular space] + H2O [cytosol] → ADP [cytosol] + Gly-Phe [cytosol] + Phosphate [cytosol]
   Genes: k141_29_94

61. Gly-Try ABC transporters (GLYTYRabc)
   ATP [cytosol] + Gly-Tyr [extracellular space] + H2O [cytosol] → ADP [cytosol] + Gly-Tyr [cytosol] + Phosphate [cytosol]
   Genes: k141_29_94

62. Glycine transport via ABC system (GLYabcpp)
   ATP [cytosol] + Glycine [periplasm] + H2O [cytosol] → ADP [cytosol] + Glycine [cytosol] + H+ [cytosol] + Phosphate [cytosol]
   Genes: k141_17_456 or (k141_23_73 and k141_23_74 and k141_23_75 and k141_23_76)

63. Glutathione transport (GTHRDt2_1)
   ATP [cytosol] + Reduced glutathione [extracellular space] + H2O [cytosol] → ADP [cytosol] + Reduced glutathione [cytosol] + H+ [cytosol] + Phosphate [cytosol]
   Genes: k141_17_456

64. H2s transport (diffusion) (H2St1)
   Hydrogen sulfide [cytosol] ⇌ Hydrogen sulfide [extracellular space]
   Genes: none (spontaneous)

65. Bicarbonate transport via ABC (HCO3abc)
   ATP [cytosol] + H2O [cytosol] + Bicarbonate [extracellular space] → ADP [cytosol] + H+ [cytosol] + Bicarbonate [cytosol] + Phosphate [cytosol]
   Genes: k141_16_16

66. L-histidine transport via ABC system (HISabc), EC 3.6.3.21
   ATP [cytosol] + H2O [cytosol] + L-Histidine [extracellular space] → ADP [cytosol] + H+ [cytosol] + L-Histidine [cytosol] + Phosphate [cytosol]
   Genes: k141_17_384 or k141_24_65 or k141_24_79 or k141_38_233

67. Hydroxymethl pyrimidine phosphate ABC transport (HMPPtr)
   4-Amino-5-hydroxymethyl-2-methylpyrimidine [extracellular space] + ATP [cytosol] + H2O [cytosol] → 4-Amino-5-hydroxymethyl-2-methylpyrimidine [cytosol] + ADP [cytosol] + H+ [cytosol] + Phosphate [cytosol]
   Genes: k141_16_76 or k141_21_227

68. Na+/succinate symporter (HMR_9610)
   Sodium [extracellular space] + Succinate [extracellular space] → Sodium [cytosol] + Succinate [cytosol]
   Genes: k141_27_214

69. L-isoleucine transport via ABC system (ILEabc)
   ATP [cytosol] + H2O [cytosol] + L-Isoleucine [extracellular space] → ADP [cytosol] + H+ [cytosol] + L-Isoleucine [cytosol] + Phosphate [cytosol]
   Genes: k141_17_384 or k141_24_65 or k141_24_79 or k141_38_231

70. Myo-Inositol transport (transport mechanism unknown - evidence from biolog data) (INOST_Et)
   Myo-Inositol [extracellular space] ⇌ Myo-Inositol [cytosol]

71. Inositol transport in via ABC transport (INSTabc)
   ATP [cytosol] + H2O [cytosol] + Myo-Inositol [extracellular space] → ADP [cytosol] + H+ [cytosol] + Myo-Inositol [cytosol] + Phosphate [cytosol]
   Genes: k141_39_214

72. Inositol transport in via proton symport (INSTt2)
   H+ [extracellular space] + Myo-Inositol [extracellular space] → H+ [cytosol] + Myo-Inositol [cytosol]
   Genes: k141_29_80

73. Lactose transport via ABC system (import) (LCTSabc)
   ATP [cytosol] + H2O [cytosol] + Lactose [extracellular space] → ADP [cytosol] + H+ [cytosol] + Lactose [cytosol] + Phosphate [cytosol]
   Genes: k141_4_59

74. Cysteate transport via ABC system (LCYSTabc)
   L-Cysteate [extracellular space] + ATP [cytosol] + H2O [cytosol] → L-Cysteate [cytosol] + ADP [cytosol] + H+ [cytosol] + Phosphate [cytosol]
   Genes: k141_4_39

75. L-leucine transport via ABC system (LEUabc)
   ATP [cytosol] + H2O [cytosol] + L-Leucine [extracellular space] → ADP [cytosol] + H+ [cytosol] + L-Leucine [cytosol] + Phosphate [cytosol]
   Genes: k141_17_384 or k141_24_65 or k141_24_79 or k141_38_231

76. L leucine reversible transport via proton symport (LEUt2r)
   H+ [extracellular space] + L-Leucine [extracellular space] → H+ [cytosol] + L-Leucine [cytosol]
   Genes: k141_10_43

77. Laminoribiose transport via ABC-transporter (LMN2abc)
   ATP [cytosol] + H2O [cytosol] + Laminaribiose [extracellular space] → ADP [cytosol] + H+ [cytosol] + Laminaribiose [cytosol] + Phosphate [cytosol]

78. Tripeptide transport (LYSGLUGLYtr)
   ATP [cytosol] + H2O [cytosol] + Lysine-glutamine-glycine tripeptide [extracellular space] → ADP [cytosol] + H+ [cytosol] + Lysine-glutamine-glycine tripeptide [cytosol] + Phosphate [cytosol]
   Genes: k141_29_94

79. Maltose transport via ABC system (MALTabc), EC 3.6.3.19
   ATP [cytosol] + H2O [cytosol] + Maltose [extracellular space] → ADP [cytosol] + H+ [cytosol] + Maltose [cytosol] + Phosphate [cytosol]
   Genes: k141_4_35

80. D-Malate transport (transport mechanism unknown - evidence from biolog data) (MAL_D_Et)
   D-Malate [extracellular space] ⇌ D-Malate [cytosol]

81. Malate HNa lactate antiporter (MALt10)
   2 H+ [extracellular space] + L-Lactate [cytosol] + L-Malate [extracellular space] + Sodium [cytosol] → 2 H+ [cytosol] + L-Lactate [extracellular space] + L-Malate [cytosol] + Sodium [extracellular space]
   Genes: k141_21_131

82. L malate reversible transport via proton symport (MALt2r)
   H+ [extracellular space] + L-Malate [extracellular space] → H+ [cytosol] + L-Malate [cytosol]
   Genes: k141_35_13

83. Namalate symporter (MALt4)
   L-Malate [extracellular space] + Sodium [extracellular space] → L-Malate [cytosol] + Sodium [cytosol]
   Genes: k141_27_214

84. Mannotetraose transport via ABC transporter (MANTTRabc)
   ATP [cytosol] + H2O [cytosol] + Mannotetraose [extracellular space] → ADP [cytosol] + H+ [cytosol] + Mannotetraose [cytosol] + Phosphate [cytosol]

85. L-Methionine S-oxide transport via ABC system (METSOX1abc)
   ATP [cytosol] + H2O [cytosol] + L-Methionine Sulfoxide [extracellular space] → ADP [cytosol] + H+ [cytosol] + L-Methionine Sulfoxide [cytosol] + Phosphate [cytosol]
   Genes: k141_4_34

86. L-Methionine R-oxide transport via ABC system (METSOX2abc)
   ATP [cytosol] + H2O [cytosol] + L-methionine-R-sulfoxide [extracellular space] → ADP [cytosol] + H+ [cytosol] + L-methionine-R-sulfoxide [cytosol] + Phosphate [cytosol]
   Genes: k141_4_34

87. L methionine R oxide transport via ABC system (METSRabc)
   ATP [cytosol] + H2O [cytosol] + L methionine R oxide [extracellular space] → ADP [cytosol] + H+ [cytosol] + L methionine R oxide [cytosol] + Phosphate [cytosol]
   Genes: k141_17_456 or (k141_28_110 and k141_4_35)

88. L methionine S oxide transport via ABC system (METSabc)
   ATP [cytosol] + H2O [cytosol] + L Methionine S oxide [extracellular space] → ADP [cytosol] + H+ [cytosol] + L Methionine S oxide [cytosol] + Phosphate [cytosol]
   Genes: k141_17_456 or (k141_28_110 and k141_4_35)

89. L-methionine transport via ABC system (METabc)
   ATP [cytosol] + H2O [cytosol] + L-Methionine [extracellular space] → ADP [cytosol] + H+ [cytosol] + L-Methionine [cytosol] + Phosphate [cytosol]
   Genes: k141_17_384 or k141_17_456 or k141_24_65 or k141_24_79 or k141_28_10 or k141_4_24 or (k141_28_110 and k141_4_35) or (k141_4_24 and k141_4_34)

90. Na+/fumarate symporter (MFUMt8)
   Fumarate [extracellular space] + Sodium [extracellular space] → Fumarate [cytosol] + Sodium [cytosol]
   Genes: k141_27_214

91. Methanesulfonate transport via ABC system (MSO3abc)
   ATP [cytosol] + H2O [cytosol] + Methanesulfonate [extracellular space] → ADP [cytosol] + H+ [cytosol] + Methanesulfonate [cytosol] + Phosphate [cytosol]
   Genes: k141_4_39

92. NADH: quinone oxidoreductas, NQR-type (NADHNQR)
   4 H+ [cytosol] + Sodium [cytosol] + NADH [cytosol] + Ubiquinone-8 [cytosol] → 3 H+ [periplasm] + Sodium [periplasm] + NAD+ [cytosol] + Ubiquinol-8 [cytosol]
   Genes: k141_4_124 and k141_4_126 and k141_4_127 and k141_4_128

93. Potassium/sodium symport system (periplasm) (NAKt2pp)
   Potassium [periplasm] + Sodium [periplasm] → Potassium [cytosol] + Sodium [cytosol]
   Genes: k141_39_153

94. NAKtr
   Potassium [cytosol] + Sodium [extracellular space] → Potassium [extracellular space] + Sodium [cytosol]
   Genes: k141_39_63

95. Potassium ABC transporter (Kabc), EC 3.6.3.10, 3.6.3.12
   ATP [cytosol] + H2O [cytosol] + Potassium [extracellular space] → ADP [cytosol] + H+ [cytosol] + Potassium [cytosol] + Phosphate [cytosol]
   Genes: k141_17_493 or k141_17_494 or k141_21_303 or (k141_17_493 and k141_17_494) or (k141_17_493 and k141_17_494 and k141_17_495)

96. Sodium proton antiporter (H:NA is 2) (NAt3_2)
   2 H+ [extracellular space] + Sodium [cytosol] → 2 H+ [cytosol] + Sodium [extracellular space]
   Genes: k141_17_382 or k141_40_49 or (k141_17_382 and k141_21_131)

97. Ammonia ireversible transport (periplasm) (NH4tpp_1)
   H+ [periplasm] + Ammonium [periplasm] → H+ [cytosol] + Ammonium [cytosol]
   Genes: k141_1_89

98. Nitrate transport in via nitrite antiport (NO3t7)
   Nitrite [cytosol] + Nitrate [extracellular space] → Nitrite [extracellular space] + Nitrate [cytosol]

99. Octadecenoate transport via proton symport (OCDCEAt2pp)
   H+ [periplasm] + Octadecenoate (n-C18:1) [periplasm] → H+ [cytosol] + Octadecenoate (n-C18:1) [cytosol]

100. OXAt_1
   Oxalate [extracellular space] ⇌ Oxalate [cytosol]

101. PIMEtr
   Pimelate [extracellular space] → Pimelate [cytosol]

102. Phosphate transport via ABC system (PIabc), EC 3.6.3.27
   ATP [cytosol] + H2O [cytosol] + Phosphate [extracellular space] → ADP [cytosol] + H+ [cytosol] + 2 Phosphate [cytosol]
   Genes: k141_28_59 or k141_28_60 or k141_28_61 or k141_4_4 or (k141_28_59 and k141_28_61) or (k141_28_60 and k141_28_61) or (k141_28_58 and k141_28_59 and k141_28_61) or (k141_28_58 and k141_28_60 and k141_28_61) or (k141_28_59 and k141_28_60 and k141_28_61) or (k141_28_58 and k141_28_59 and k141_28_60 and k141_28_61)

103. Phosphate transport in/out via three Na+ symporter (PIt7)
   3 Sodium [extracellular space] + Phosphate [extracellular space] → 3 Sodium [cytosol] + Phosphate [cytosol]
   Genes: k141_17_227

104. Inorganic diphosphatase (sodium translocation) (PPANA)
   H2O [cytosol] + Sodium [cytosol] + Diphosphate [cytosol] → H+ [cytosol] + Sodium [extracellular space] + 2 Phosphate [cytosol]
   Genes: k141_9_49

105. Diphosphate transport in via ABC system (PPIabc)
   ATP [cytosol] + H2O [cytosol] + Diphosphate [extracellular space] → ADP [cytosol] + H+ [cytosol] + Phosphate [cytosol] + Diphosphate [cytosol]
   Genes: k141_28_58 and k141_28_59 and k141_28_61

106. Diphosphate transporter, (PPItex)
   H+ [extracellular space] + Diphosphate [extracellular space] → H+ [cytosol] + Diphosphate [cytosol]
   Genes: k141_4_4

107. L-proline transport via ABC system (PROabc)
   ATP [cytosol] + H2O [cytosol] + L-Proline [extracellular space] → ADP [cytosol] + H+ [cytosol] + Phosphate [cytosol] + L-Proline [cytosol]
   Genes: k141_17_384 or k141_24_65 or k141_24_79 or k141_38_233

108. Putrescine transport via ABC system (PTRCabc), EC 3.6.3.31
   ATP [cytosol] + H2O [cytosol] + Putrescine [extracellular space] → ADP [cytosol] + H+ [cytosol] + Phosphate [cytosol] + Putrescine [cytosol]
   Genes: k141_4_36 or (k141_4_35 and k141_4_36) or (k141_4_33 and k141_4_34 and k141_4_36) or (k141_4_34 and k141_4_35 and k141_4_36) or (k141_4_33 and k141_4_34 and k141_4_35 and k141_4_36)

109. Agmatine/putrescine antiporter (periplasm) (AGMPTRCtpp)
   Agmatine [periplasm] + Putrescine [cytosol] ⇌ Agmatine [cytosol] + Putrescine [periplasm]

110. Raffinose transport in via proton symport (RAFFINt2)
   H+ [extracellular space] + Raffinose [extracellular space] → H+ [cytosol] + Raffinose [cytosol]

111. Riboflavin transport in via proton symport (RIBFLVt2)
   H+ [extracellular space] + Riboflavin C17H20N4O6 [extracellular space] → H+ [cytosol] + Riboflavin C17H20N4O6 [cytosol]
   Genes: k141_35_9 and k141_4_39

112. SALCt
   Salicylate [extracellular space] ⇌ Salicylate [cytosol]

113. Tripeptide transport (SERGLUGLNtr)
   ATP [cytosol] + H2O [cytosol] + Serine-glutamine-glycine tripeptide [extracellular space] → ADP [cytosol] + H+ [cytosol] + Phosphate [cytosol] + Serine-glutamine-glycine tripeptide [cytosol]
   Genes: k141_29_94

114. L-serine transport via ABC system (periplasm) (SERabcpp)
   ATP [cytosol] + H2O [cytosol] + L-Serine [periplasm] → ADP [cytosol] + H+ [cytosol] + Phosphate [cytosol] + L-Serine [cytosol]
   Genes: k141_23_73 and k141_23_74 and k141_23_75 and k141_23_76

115. SKMt2
   H+ [extracellular space] + Shikimate [extracellular space] → H+ [cytosol] + Shikimate [cytosol]

116. Siderophore Mediated Iron Acquisition: Staphyloferrin A transport via ABC (SMIA1abc)
   ATP [cytosol] + H2O [cytosol] + Iron bound extracellular staphyloferrin B [extracellular space] → ADP [cytosol] + Fe2+ [cytosol] + H+ [cytosol] + Phosphate [cytosol] + Staphyloferrin B [cytosol]
   Genes: k141_24_427

117. STFRNBt
   Staphyloferrin B [cytosol] → Staphyloferrin B [extracellular space]

118. Siderophore Mediated Iron Acquisition: Staphyloferrin B transport via ABC (SMIA2abc)
   ATP [cytosol] + H2O [cytosol] + Iron bound extracellular staphyloferrin A [extracellular space] → ADP [cytosol] + Fe2+ [cytosol] + H+ [cytosol] + Phosphate [cytosol] + Staphyloferrin A [cytosol]
   Genes: k141_24_427

119. Siderophore Mediated Iron Acquisition: Staphyloferrin A export (SMIA1Eabc)
   ATP [cytosol] + H2O [cytosol] + Staphyloferrin A [cytosol] → ADP [cytosol] + H+ [cytosol] + Phosphate [cytosol] + Staphyloferrin A [extracellular space]
   Genes: k141_24_427

120. Sulfate transport in via proton symport (SO4t2)
   H+ [extracellular space] + Sulfate [extracellular space] → H+ [cytosol] + Sulfate [cytosol]
   Genes: k141_14_45

121. Spermidine transport via ABC system (SPMDabc), EC 3.6.3.31
   ATP [cytosol] + H2O [cytosol] + Spermidine [extracellular space] → ADP [cytosol] + H+ [cytosol] + Phosphate [cytosol] + Spermidine [cytosol]
   Genes: k141_4_34 or k141_4_36 or (k141_4_35 and k141_4_36) or (k141_4_33 and k141_4_34 and k141_4_36) or (k141_4_34 and k141_4_35 and k141_4_36) or (k141_4_33 and k141_4_34 and k141_4_35 and k141_4_36)

122. Sulfate transport via ABC system (SULabc), EC 3.6.3.25
   ATP [cytosol] + H2O [cytosol] + Sulfate [extracellular space] → ADP [cytosol] + H+ [cytosol] + Phosphate [cytosol] + Sulfate [cytosol]
   Genes: k141_14_45 or k141_23_73 or k141_38_233

123. Sulfur diffusion (St)
   Sulfur [extracellular space] ⇌ Sulfur [cytosol]
   Genes: none (spontaneous)

124. D-tartrate transport (transport mechanism unknown - evidence from biolog data) (TARTR_D_Et)
   D-tartrate [extracellular space] ⇌ D-tartrate [cytosol]

125. Taurine transport via ABC system (TAURabc), EC 3.6.3.36
   ATP [cytosol] + H2O [cytosol] + Taurine [extracellular space] → ADP [cytosol] + H+ [cytosol] + Phosphate [cytosol] + Taurine [cytosol]
   Genes: k141_4_39

126. Thiamine transport via ABC system (THMabc)
   ATP [cytosol] + H2O [cytosol] + Thiamin [extracellular space] → ADP [cytosol] + H+ [cytosol] + Phosphate [cytosol] + Thiamin [cytosol]
   Genes: k141_16_76 or k141_21_227

127. L threonine reversible transport via proton symport (THRt2r)
   H+ [extracellular space] + L-Threonine [extracellular space] → H+ [cytosol] + L-Threonine [cytosol]
   Genes: k141_1_145

128. L-valine transport via ABC system (VALabc)
   ATP [cytosol] + H2O [cytosol] + L-Valine [extracellular space] → ADP [cytosol] + H+ [cytosol] + Phosphate [cytosol] + L-Valine [cytosol]
   Genes: k141_17_384 or k141_24_65 or k141_24_79 or k141_38_231

129. L valine reversible transport via proton symport (VALt2r)
   H+ [extracellular space] + L-Valine [extracellular space] → H+ [cytosol] + L-Valine [cytosol]
   Genes: k141_10_43

130. Xylotriose ABC transport (XYL3abc)
   ATP [cytosol] + H2O [cytosol] + Xylotriose [extracellular space] → ADP [cytosol] + H+ [cytosol] + Phosphate [cytosol] + Xylotriose [cytosol]
   Genes: k141_21_227 and k141_4_59

131. Oligo-xylan ABC transport (XYLANabc)
   ATP [cytosol] + H2O [cytosol] + Xylan (4 backbone units, 1 glcur side chain) [extracellular space] → ADP [cytosol] + H+ [cytosol] + Phosphate [cytosol] + Xylan (4 backbone units, 1 glcur side chain) [cytosol]
   Genes: k141_21_227 and k141_4_59

132. Xylobiose ABC transport (XYLBabc)
   ATP [cytosol] + H2O [cytosol] + Xylobiose [extracellular space] → ADP [cytosol] + H+ [cytosol] + Phosphate [cytosol] + Xylobiose [cytosol]
   Genes: k141_21_227 and k141_4_59

133. D-xylose transport via ABC system (XYLabc)
   ATP [cytosol] + H2O [cytosol] + D-Xylose [extracellular space] → ADP [cytosol] + H+ [cytosol] + Phosphate [cytosol] + D-Xylose [cytosol]
   Genes: k141_1_42 or (k141_21_227 and k141_4_59)

134. D-xylose transport in via proton symport (XYLt2)
   H+ [extracellular space] + D-Xylose [extracellular space] → H+ [cytosol] + D-Xylose [cytosol]
   Genes: k141_29_111 or k141_29_80

135. Zinc transport via ABC system (ZNabc), EC 3.6.3.5
   ATP [cytosol] + H2O [cytosol] + Zinc [extracellular space] → ADP [cytosol] + H+ [cytosol] + Phosphate [cytosol] + Zinc [cytosol]
   Genes: k141_17_63 or k141_17_64 or k141_27_143 or (k141_10_11 and k141_17_63)

136. Facilitated diffusion (r0963)
   Folate [extracellular space] → Folate [cytosol]
   Genes: k141_35_9 and k141_4_39

137. Acetoin transport via ABC system (ACTNabc)
   R Acetoin [extracellular space] + ATP [cytosol] + H2O [cytosol] → R Acetoin [cytosol] + ADP [cytosol] + H+ [cytosol] + Phosphate [cytosol]
   Genes: k141_28_110 or (k141_24_4 and k141_39_214)

138. Acetoin efflux  via ABC system (ACTNabc1)
   R Acetoin [cytosol] + ATP [cytosol] + H2O [cytosol] → R Acetoin [extracellular space] + ADP [cytosol] + H+ [cytosol] + Phosphate [cytosol]
   Genes: k141_24_4 and k141_39_214

139. Cobalt (Co+2) transport via diffusion (extracellular to cytoplasm) (COBALTt5)
   Co2+ [cytosol] ⇌ Co2+ [extracellular space]
   Genes: k141_17_269 or k141_17_75

140. Cobalt transport via ABC system (COabc)
   ATP [cytosol] + Co2+ [extracellular space] + H2O [cytosol] → ADP [cytosol] + Co2+ [cytosol] + H+ [cytosol] + Phosphate [cytosol]
   Genes: k141_23_74 or k141_35_39

141. Copper transport via ABC system (Cuabc), EC 3.6.3.4
   ATP [cytosol] + Copper [extracellular space] + H2O [cytosol] → ADP [cytosol] + Copper [cytosol] + H+ [cytosol] + Phosphate [cytosol]
   Genes: k141_10_34

142. Copper export via ATPase (Cut1), EC 3.6.3.4
   ATP [cytosol] + Copper [cytosol] + H2O [cytosol] → ADP [cytosol] + Copper [extracellular space] + H+ [cytosol] + Phosphate [cytosol]
   Genes: k141_10_34

143. D-methionine transport via ABC system (METDabc)
   ATP [cytosol] + H2O [cytosol] + D-Methionine [extracellular space] → ADP [cytosol] + H+ [cytosol] + D-Methionine [cytosol] + Phosphate [cytosol]
   Genes: k141_17_384 or k141_17_456 or k141_28_10 or k141_4_24 or k141_4_34 or (k141_28_110 and k141_4_35)

144. Methionine antiporter (METte)
   H+ [extracellular space] + D-Methionine [cytosol] → H+ [cytosol] + D-Methionine [extracellular space]
   Genes: k141_1_139

145. Magnesium transport via ABC system (MG2abc), EC 3.6.3.2
   ATP [cytosol] + H2O [cytosol] + Magnesium [extracellular space] → ADP [cytosol] + H+ [cytosol] + Magnesium [cytosol] + Phosphate [cytosol]
   Genes: k141_17_269

146. Magnesium transport in/out via permease (no H+) (MGt5)
   Magnesium [cytosol] ⇌ Magnesium [extracellular space]
   Genes: k141_17_269 or k141_17_75 or k141_21_96 or k141_40_68

147. Manganese transport via ABC system (MNabc), EC 3.6.3.35
   ATP [cytosol] + H2O [cytosol] + Manganese [extracellular space] → ADP [cytosol] + H+ [cytosol] + Manganese [cytosol] + Phosphate [cytosol]
   Genes: k141_17_63 or k141_24_488 or (k141_10_11 and k141_17_63)

148. Mn2t
   2 H+ [extracellular space] + Manganese [cytosol] → 2 H+ [cytosol] + Manganese [extracellular space]
   Genes: k141_4_103

149. Manganese transport in via proton symport (MNt2)
   H+ [extracellular space] + Manganese [extracellular space] → H+ [cytosol] + Manganese [cytosol]
   Genes: k141_4_103

150. Molybdate transport via ABC system (MOBDabc), EC 3.6.3.29
   ATP [cytosol] + H2O [cytosol] + Molybdate [extracellular space] → ADP [cytosol] + H+ [cytosol] + Molybdate [cytosol] + Phosphate [cytosol]
   Genes: k141_29_17 or k141_4_35

151. T06232b (MOBDabc_rev), EC 3.6.3.29
   ATP [cytosol] + H2O [cytosol] + Molybdate [cytosol] → ADP [cytosol] + H+ [cytosol] + Molybdate [extracellular space] + Phosphate [cytosol]
   Genes: k141_29_17

152. Nickel transport via ABC system (NIabc), EC 3.6.3.24
   ATP [cytosol] + H2O [cytosol] + Nickel [extracellular space] → ADP [cytosol] + H+ [cytosol] + Nickel [cytosol] + Phosphate [cytosol]
   Genes: k141_17_456

153. Nickel transport in/out via permease(noH+) (NIt5)
   Nickel [cytosol] ⇌ Nickel [extracellular space]

154. D-ribose transport via ABC system (RIBabc), EC 3.6.3.17
   ATP [cytosol] + H2O [cytosol] + D-Ribose [extracellular space] → ADP [cytosol] + H+ [cytosol] + Phosphate [cytosol] + D-Ribose [cytosol]
   Genes: k141_1_42 or k141_9_54 or (k141_47_2 and k141_9_54)

155. D ribose transport out via ABC system (RIBabc1)
   ATP [cytosol] + H2O [cytosol] + D-Ribose [cytosol] → ADP [cytosol] + H+ [cytosol] + Phosphate [cytosol] + D-Ribose [extracellular space]
   Genes: k141_47_2 and k141_9_54